One subsystem of AUG15_reduced_model_CF_ZeLa_P8_Bio145 (LewisLabUCSD/iCHO3K), a genome-scale metabolic model of an organism or community that the file does not name: 59 reactions and 23 genes.

1. beta-N-acetylglucosaminylglycopeptide beta-1,4-galactosyltransferase, Golgi
   2 udpgalactose + core4 g => 2 H+ + 2 udp c9h11n2o12p2 + keratan sulfate ii biosynthesis, precursor 1  (Golgi apparatus)
   Genes: B4galt5 or B4galt1 or B4galt3 or B4galt2 or B4galt4

2. beta-galactoside alpha-2,3-sialyltransferase
   cmp-n-acetylneuraminate + keratan sulfate ii biosynthesis, precursor 1 => H+ + cmp c9h12n3o8p + keratan sulfate ii boisynthesis, precursor 2  (Golgi apparatus)
   Genes: St3gal4 or LOC100754088 or St3gal2 or LOC113830741

3. N-acetyllactosaminide beta-1,3-N-acetylglucosaminyltransferase, Golgi apparatus
   udp-n-acetyl-d-glucosamine + keratan sulfate ii boisynthesis, precursor 2 => H+ + udp c9h11n2o12p2 + keratan sulfate ii biosynthesis, precursor 3  (Golgi apparatus)
   Genes: B3gnt2 or B3gnt4 or B4gat1 or B3gnt7 or B3gntl1 or B3gnt3 or B3gnt8 or B3gnt9

4. beta-N-acetylglucosaminylglycopeptide beta-1,4-galactosyltransferase, Golgi
   udpgalactose + keratan sulfate ii biosynthesis, precursor 3 => H+ + udp c9h11n2o12p2 + keratan sulfate ii biosynthesis, precursor 4  (Golgi apparatus)
   Genes: B4galt5 or B4galt1 or B4galt3 or B4galt2 or B4galt4

5. N-acetyllactosaminide beta-1,3-N-acetylglucosaminyltransferase, Golgi apparatus
   udp-n-acetyl-d-glucosamine + keratan sulfate ii biosynthesis, precursor 4 => H+ + udp c9h11n2o12p2 + keratan sulfate ii biosynthesis, precursor 5  (Golgi apparatus)
   Genes: B3gnt2 or B3gnt4 or B4gat1 or B3gnt7 or B3gntl1 or B3gnt3 or B3gnt8 or B3gnt9

6. galactose/N-acetylglucosamine 6-O-sulfotransferase, Golgi apparatus
   keratan sulfate ii biosynthesis, precursor 5 + 3'-phosphoadenosine 5'-phosphosulfate; (2r,3s,4r,5r)-5-(6-amino-9h-purin-9-yl)-4-hydroxy-2-({[(sulfonatooxy)phosphinato]oxy}methyl)oxolan-3-yl phosphate => H+ + keratan sulfate ii biosynthesis, precursor 6 + adenosine 3',5'-bismonophosphate  (Golgi apparatus)
   Genes: Chst2 or Chst4 or Chst6

7. beta-N-acetylglucosaminylglycopeptide beta-1,4-galactosyltransferase, Golgi
   udpgalactose + keratan sulfate ii biosynthesis, precursor 6 => H+ + udp c9h11n2o12p2 + keratan sulfate ii biosynthesis, precursor 7  (Golgi apparatus)
   Genes: B4galt5 or B4galt1 or B4galt3 or B4galt2 or B4galt4

8. N-acetyllactosaminide beta-1,3-N-acetylglucosaminyltransferase, Golgi apparatus
   udp-n-acetyl-d-glucosamine + keratan sulfate ii biosynthesis, precursor 7 => H+ + udp c9h11n2o12p2 + keratan sulfate ii biosynthesis, precursor 8  (Golgi apparatus)
   Genes: B3gnt2 or B3gnt4 or B4gat1 or B3gnt7 or B3gntl1 or B3gnt3 or B3gnt8 or B3gnt9

9. galactose/N-acetylglucosamine 6-O-sulfotransferase, Golgi apparatus
   keratan sulfate ii biosynthesis, precursor 8 + 3'-phosphoadenosine 5'-phosphosulfate; (2r,3s,4r,5r)-5-(6-amino-9h-purin-9-yl)-4-hydroxy-2-({[(sulfonatooxy)phosphinato]oxy}methyl)oxolan-3-yl phosphate => H+ + keratan sulfate ii biosynthesis, precursor 9 + adenosine 3',5'-bismonophosphate  (Golgi apparatus)
   Genes: Chst2 or Chst4 or Chst6

10. beta-N-acetylglucosaminylglycopeptide beta-1,4-galactosyltransferase, Golgi
   udpgalactose + keratan sulfate ii biosynthesis, precursor 9 => H+ + udp c9h11n2o12p2 + keratan sulfate ii biosynthesis, precursor 10  (Golgi apparatus)
   Genes: B4galt5 or B4galt1 or B4galt3 or B4galt2 or B4galt4

11. galactose/N-acetylglucosamine 6-O-sulfotransferase, Golgi apparatus
   keratan sulfate ii biosynthesis, precursor 10 + 3'-phosphoadenosine 5'-phosphosulfate; (2r,3s,4r,5r)-5-(6-amino-9h-purin-9-yl)-4-hydroxy-2-({[(sulfonatooxy)phosphinato]oxy}methyl)oxolan-3-yl phosphate => H+ + adenosine 3',5'-bismonophosphate + keratan sulfate ii (core 4-linked)  (Golgi apparatus)
   Genes: Chst1 or Chst3

12. beta-galactoside alpha-2,3-sialyltransferase (core 2)
   cmp-n-acetylneuraminate + core2 g => H+ + cmp c9h12n3o8p + keratan sulfate ii biosynthesis, precursor 1  (Golgi apparatus)
   Genes: St3gal4 or LOC100754088 or St3gal2 or LOC113830741

13. beta-N-acetylglucosaminylglycopeptide beta-1,4-galactosyltransferase, Golgi
   udpgalactose + keratan sulfate ii biosynthesis, precursor 1 => H+ + udp c9h11n2o12p2 + keratan sulfate ii biosynthesis, precursor 2  (Golgi apparatus)
   Genes: B4galt5 or B4galt1 or B4galt3 or B4galt2 or B4galt4

14. N-acetyllactosaminide beta-1,3-N-acetylglucosaminyltransferase, Golgi apparatus
   udp-n-acetyl-d-glucosamine + keratan sulfate ii biosynthesis, precursor 2 => H+ + udp c9h11n2o12p2 + keratan sulfate ii biosynthesis, precursor 3  (Golgi apparatus)
   Genes: B3gnt2 or B3gnt4 or B4gat1 or B3gnt7 or B3gntl1 or B3gnt3 or B3gnt8 or B3gnt9

15. beta-N-acetylglucosaminylglycopeptide beta-1,4-galactosyltransferase, Golgi
   udpgalactose + keratan sulfate ii biosynthesis, precursor 3 => H+ + udp c9h11n2o12p2 + keratan sulfate ii biosynthesis, precursor 4  (Golgi apparatus)
   Genes: B4galt5 or B4galt1 or B4galt3 or B4galt2 or B4galt4

16. N-acetyllactosaminide beta-1,3-N-acetylglucosaminyltransferase, Golgi apparatus
   udp-n-acetyl-d-glucosamine + keratan sulfate ii biosynthesis, precursor 4 => H+ + udp c9h11n2o12p2 + keratan sulfate ii biosynthesis, precursor 5  (Golgi apparatus)
   Genes: B3gnt2 or B3gnt4 or B4gat1 or B3gnt7 or B3gntl1 or B3gnt3 or B3gnt8 or B3gnt9

17. galactose/N-acetylglucosamine 6-O-sulfotransferase, Golgi apparatus
   keratan sulfate ii biosynthesis, precursor 5 + 3'-phosphoadenosine 5'-phosphosulfate; (2r,3s,4r,5r)-5-(6-amino-9h-purin-9-yl)-4-hydroxy-2-({[(sulfonatooxy)phosphinato]oxy}methyl)oxolan-3-yl phosphate => H+ + keratan sulfate ii biosynthesis, precursor 6 + adenosine 3',5'-bismonophosphate  (Golgi apparatus)
   Genes: Chst2 or Chst4 or Chst6

18. beta-N-acetylglucosaminylglycopeptide beta-1,4-galactosyltransferase, Golgi
   udpgalactose + keratan sulfate ii biosynthesis, precursor 6 => H+ + udp c9h11n2o12p2 + keratan sulfate ii biosynthesis, precursor 7  (Golgi apparatus)
   Genes: B4galt5 or B4galt1 or B4galt3 or B4galt2 or B4galt4

19. N-acetyllactosaminide beta-1,3-N-acetylglucosaminyltransferase, Golgi apparatus
   udp-n-acetyl-d-glucosamine + keratan sulfate ii biosynthesis, precursor 7 => H+ + udp c9h11n2o12p2 + keratan sulfate ii biosynthesis, precursor 8  (Golgi apparatus)
   Genes: B3gnt2 or B3gnt4 or B4gat1 or B3gnt7 or B3gntl1 or B3gnt3 or B3gnt8 or B3gnt9

20. galactose/N-acetylglucosamine 6-O-sulfotransferase, Golgi apparatus
   keratan sulfate ii biosynthesis, precursor 8 + 3'-phosphoadenosine 5'-phosphosulfate; (2r,3s,4r,5r)-5-(6-amino-9h-purin-9-yl)-4-hydroxy-2-({[(sulfonatooxy)phosphinato]oxy}methyl)oxolan-3-yl phosphate => H+ + keratan sulfate ii biosynthesis, precursor 9 + adenosine 3',5'-bismonophosphate  (Golgi apparatus)
   Genes: Chst2 or Chst4 or Chst6

21. beta-N-acetylglucosaminylglycopeptide beta-1,4-galactosyltransferase, Golgi
   udpgalactose + keratan sulfate ii biosynthesis, precursor 9 => H+ + udp c9h11n2o12p2 + keratan sulfate ii biosynthesis, precursor 10  (Golgi apparatus)
   Genes: B4galt5 or B4galt1 or B4galt3 or B4galt2 or B4galt4

22. galactose/N-acetylglucosamine 6-O-sulfotransferase, Golgi apparatus
   keratan sulfate ii biosynthesis, precursor 10 + 3'-phosphoadenosine 5'-phosphosulfate; (2r,3s,4r,5r)-5-(6-amino-9h-purin-9-yl)-4-hydroxy-2-({[(sulfonatooxy)phosphinato]oxy}methyl)oxolan-3-yl phosphate => H+ + adenosine 3',5'-bismonophosphate + keratan sulfate ii (core 2-linked)  (Golgi apparatus)
   Genes: Chst1 or Chst3

23. beta-galactoside alpha-2,3-sialyltransferase (complex N-glycan)
   cmp-n-acetylneuraminate + {[galactosyl-(1,4)-n-acetyl-glucosaminyl-(1,2)-mannosyl-(1,3)-],[n-acetyl-glucosaminyl-(1,2)-mannosyl-(1,6)-]mannosyl-(1,4)-n-acetyl-glucosaminyl-(1,4)-[fucosyl-(1,6)]-n-acetyl-glucosaminyl}asparagine => H+ + cmp c9h12n3o8p + keratan sulfate i biosynthesis, precursor 1  (Golgi apparatus)
   Genes: St3gal3

24. N-acetyllactosaminide beta-1,3-N-acetylglucosaminyltransferase, Golgi apparatus
   udp-n-acetyl-d-glucosamine + keratan sulfate i biosynthesis, precursor 1 => H+ + udp c9h11n2o12p2 + keratan sulfate i biosynthesis, precursor 2  (Golgi apparatus)
   Genes: B3gnt2 or B3gnt4 or B4gat1 or B3gnt7 or B3gntl1 or B3gnt3 or B3gnt8 or B3gnt9

25. beta-N-acetylglucosaminylglycopeptide beta-1,4-galactosyltransferase, Golgi
   udpgalactose + keratan sulfate i biosynthesis, precursor 2 => H+ + udp c9h11n2o12p2 + keratan sulfate i biosynthesis, precursor 3  (Golgi apparatus)
   Genes: B4galt5 or B4galt1 or B4galt3 or B4galt2 or B4galt4

26. N-acetyllactosaminide beta-1,3-N-acetylglucosaminyltransferase, Golgi apparatus
   udp-n-acetyl-d-glucosamine + keratan sulfate i biosynthesis, precursor 3 => H+ + udp c9h11n2o12p2 + keratan sulfate i biosynthesis, precursor 4  (Golgi apparatus)
   Genes: B3gnt2 or B3gnt4 or B4gat1 or B3gnt7 or B3gntl1 or B3gnt3 or B3gnt8 or B3gnt9

27. galactose/N-acetylglucosamine 6-O-sulfotransferase, Golgi apparatus
   keratan sulfate i biosynthesis, precursor 4 + 3'-phosphoadenosine 5'-phosphosulfate; (2r,3s,4r,5r)-5-(6-amino-9h-purin-9-yl)-4-hydroxy-2-({[(sulfonatooxy)phosphinato]oxy}methyl)oxolan-3-yl phosphate => H+ + keratan sulfate i biosynthesis, precursor 5 + adenosine 3',5'-bismonophosphate  (Golgi apparatus)
   Genes: Chst2 or Chst4 or Chst6

28. beta-N-acetylglucosaminylglycopeptide beta-1,4-galactosyltransferase, Golgi
   udpgalactose + keratan sulfate i biosynthesis, precursor 5 => H+ + udp c9h11n2o12p2 + keratan sulfate i biosynthesis, precursor 6  (Golgi apparatus)
   Genes: B4galt5 or B4galt1 or B4galt3 or B4galt2 or B4galt4

29. N-acetyllactosaminide beta-1,3-N-acetylglucosaminyltransferase, Golgi apparatus
   udp-n-acetyl-d-glucosamine + keratan sulfate i biosynthesis, precursor 6 => H+ + udp c9h11n2o12p2 + keratan sulfate i biosynthesis, precursor 7  (Golgi apparatus)
   Genes: B3gnt2 or B3gnt4 or B4gat1 or B3gnt7 or B3gntl1 or B3gnt3 or B3gnt8 or B3gnt9

30. galactose/N-acetylglucosamine 6-O-sulfotransferase, Golgi apparatus
   keratan sulfate i biosynthesis, precursor 7 + 3'-phosphoadenosine 5'-phosphosulfate; (2r,3s,4r,5r)-5-(6-amino-9h-purin-9-yl)-4-hydroxy-2-({[(sulfonatooxy)phosphinato]oxy}methyl)oxolan-3-yl phosphate => H+ + keratan sulfate i biosynthesis, precursor 8 + adenosine 3',5'-bismonophosphate  (Golgi apparatus)
   Genes: Chst2 or Chst4 or Chst6

31. beta-N-acetylglucosaminylglycopeptide beta-1,4-galactosyltransferase, Golgi
   udpgalactose + keratan sulfate i biosynthesis, precursor 8 => H+ + udp c9h11n2o12p2 + keratan sulfate i biosynthesis, precursor 9  (Golgi apparatus)
   Genes: B4galt5 or B4galt1 or B4galt3 or B4galt2 or B4galt4

32. N-acetyllactosaminide beta-1,3-N-acetylglucosaminyltransferase, Golgi apparatus
   udp-n-acetyl-d-glucosamine + keratan sulfate i biosynthesis, precursor 9 => H+ + udp c9h11n2o12p2 + keratan sulfate i biosynthesis, precursor 10  (Golgi apparatus)
   Genes: B3gnt2 or B3gnt4 or B4gat1 or B3gnt7 or B3gntl1 or B3gnt3 or B3gnt8 or B3gnt9

33. galactose/N-acetylglucosamine 6-O-sulfotransferase, Golgi apparatus
   keratan sulfate i biosynthesis, precursor 10 + 3'-phosphoadenosine 5'-phosphosulfate; (2r,3s,4r,5r)-5-(6-amino-9h-purin-9-yl)-4-hydroxy-2-({[(sulfonatooxy)phosphinato]oxy}methyl)oxolan-3-yl phosphate => H+ + keratan sulfate i biosynthesis, precursor 11 + adenosine 3',5'-bismonophosphate  (Golgi apparatus)
   Genes: Chst2 or Chst4 or Chst6

34. beta-N-acetylglucosaminylglycopeptide beta-1,4-galactosyltransferase, Golgi
   udpgalactose + keratan sulfate i biosynthesis, precursor 11 => H+ + udp c9h11n2o12p2 + keratan sulfate i biosynthesis, precursor 12  (Golgi apparatus)
   Genes: B4galt5 or B4galt1 or B4galt3 or B4galt2 or B4galt4

35. N-acetyllactosaminide beta-1,3-N-acetylglucosaminyltransferase, Golgi apparatus
   udp-n-acetyl-d-glucosamine + keratan sulfate i biosynthesis, precursor 12 => H+ + udp c9h11n2o12p2 + keratan sulfate i biosynthesis, precursor 13  (Golgi apparatus)
   Genes: B3gnt2 or B3gnt4 or B4gat1 or B3gnt7 or B3gntl1 or B3gnt3 or B3gnt8 or B3gnt9

36. galactose/N-acetylglucosamine 6-O-sulfotransferase, Golgi apparatus
   keratan sulfate i biosynthesis, precursor 13 + 3'-phosphoadenosine 5'-phosphosulfate; (2r,3s,4r,5r)-5-(6-amino-9h-purin-9-yl)-4-hydroxy-2-({[(sulfonatooxy)phosphinato]oxy}methyl)oxolan-3-yl phosphate => H+ + keratan sulfate i biosynthesis, precursor 14 + adenosine 3',5'-bismonophosphate  (Golgi apparatus)
   Genes: Chst2 or Chst4 or Chst6

37. beta-N-acetylglucosaminylglycopeptide beta-1,4-galactosyltransferase, Golgi
   udpgalactose + keratan sulfate i biosynthesis, precursor 14 => H+ + udp c9h11n2o12p2 + keratan sulfate i biosynthesis, precursor 15  (Golgi apparatus)
   Genes: B4galt5 or B4galt1 or B4galt3 or B4galt2 or B4galt4

38. N-acetyllactosaminide beta-1,3-N-acetylglucosaminyltransferase, Golgi apparatus
   udp-n-acetyl-d-glucosamine + keratan sulfate i biosynthesis, precursor 15 => H+ + udp c9h11n2o12p2 + keratan sulfate i biosynthesis, precursor 16  (Golgi apparatus)
   Genes: B3gnt2 or B3gnt4 or B4gat1 or B3gnt7 or B3gntl1 or B3gnt3 or B3gnt8 or B3gnt9

39. galactose/N-acetylglucosamine 6-O-sulfotransferase, Golgi apparatus
   keratan sulfate i biosynthesis, precursor 16 + 3'-phosphoadenosine 5'-phosphosulfate; (2r,3s,4r,5r)-5-(6-amino-9h-purin-9-yl)-4-hydroxy-2-({[(sulfonatooxy)phosphinato]oxy}methyl)oxolan-3-yl phosphate => H+ + keratan sulfate i biosynthesis, precursor 17 + adenosine 3',5'-bismonophosphate  (Golgi apparatus)
   Genes: Chst2 or Chst4 or Chst6

40. beta-N-acetylglucosaminylglycopeptide beta-1,4-galactosyltransferase, Golgi
   udpgalactose + keratan sulfate i biosynthesis, precursor 17 => H+ + udp c9h11n2o12p2 + keratan sulfate i biosynthesis, precursor 18  (Golgi apparatus)
   Genes: B4galt5 or B4galt1 or B4galt3 or B4galt2 or B4galt4

41. N-acetyllactosaminide beta-1,3-N-acetylglucosaminyltransferase, Golgi apparatus
   udp-n-acetyl-d-glucosamine + keratan sulfate i biosynthesis, precursor 18 => H+ + udp c9h11n2o12p2 + keratan sulfate i biosynthesis, precursor 19  (Golgi apparatus)
   Genes: B3gnt2 or B3gnt4 or B4gat1 or B3gnt7 or B3gntl1 or B3gnt3 or B3gnt8 or B3gnt9

42. galactose/N-acetylglucosamine 6-O-sulfotransferase, Golgi apparatus
   keratan sulfate i biosynthesis, precursor 19 + 3'-phosphoadenosine 5'-phosphosulfate; (2r,3s,4r,5r)-5-(6-amino-9h-purin-9-yl)-4-hydroxy-2-({[(sulfonatooxy)phosphinato]oxy}methyl)oxolan-3-yl phosphate => H+ + keratan sulfate i biosynthesis, precursor 20 + adenosine 3',5'-bismonophosphate  (Golgi apparatus)
   Genes: Chst2 or Chst4 or Chst6

43. beta-N-acetylglucosaminylglycopeptide beta-1,4-galactosyltransferase, Golgi
   udpgalactose + keratan sulfate i biosynthesis, precursor 20 => H+ + udp c9h11n2o12p2 + keratan sulfate i biosynthesis, precursor 21  (Golgi apparatus)
   Genes: B4galt5 or B4galt1 or B4galt3 or B4galt2 or B4galt4

44. N-acetyllactosaminide beta-1,3-N-acetylglucosaminyltransferase, Golgi apparatus
   udp-n-acetyl-d-glucosamine + keratan sulfate i biosynthesis, precursor 21 => H+ + udp c9h11n2o12p2 + keratan sulfate i biosynthesis, precursor 22  (Golgi apparatus)
   Genes: B3gnt2 or B3gnt4 or B4gat1 or B3gnt7 or B3gntl1 or B3gnt3 or B3gnt8 or B3gnt9

45. galactose/N-acetylglucosamine 6-O-sulfotransferase, Golgi apparatus
   keratan sulfate i biosynthesis, precursor 22 + 3'-phosphoadenosine 5'-phosphosulfate; (2r,3s,4r,5r)-5-(6-amino-9h-purin-9-yl)-4-hydroxy-2-({[(sulfonatooxy)phosphinato]oxy}methyl)oxolan-3-yl phosphate => H+ + keratan sulfate i biosynthesis, precursor 23 + adenosine 3',5'-bismonophosphate  (Golgi apparatus)
   Genes: Chst2 or Chst4 or Chst6

46. beta-N-acetylglucosaminylglycopeptide beta-1,4-galactosyltransferase, Golgi
   udpgalactose + keratan sulfate i biosynthesis, precursor 23 => H+ + udp c9h11n2o12p2 + keratan sulfate i biosynthesis, precursor 24  (Golgi apparatus)
   Genes: B4galt5 or B4galt1 or B4galt3 or B4galt2 or B4galt4

47. N-acetyllactosaminide beta-1,3-N-acetylglucosaminyltransferase, Golgi apparatus
   udp-n-acetyl-d-glucosamine + keratan sulfate i biosynthesis, precursor 24 => H+ + udp c9h11n2o12p2 + keratan sulfate i biosynthesis, precursor 25  (Golgi apparatus)
   Genes: B3gnt2 or B3gnt4 or B4gat1 or B3gnt7 or B3gntl1 or B3gnt3 or B3gnt8 or B3gnt9

48. galactose/N-acetylglucosamine 6-O-sulfotransferase, Golgi apparatus
   keratan sulfate i biosynthesis, precursor 25 + 3'-phosphoadenosine 5'-phosphosulfate; (2r,3s,4r,5r)-5-(6-amino-9h-purin-9-yl)-4-hydroxy-2-({[(sulfonatooxy)phosphinato]oxy}methyl)oxolan-3-yl phosphate => H+ + keratan sulfate i biosynthesis, precursor 26 + adenosine 3',5'-bismonophosphate  (Golgi apparatus)
   Genes: Chst2 or Chst4 or Chst6

49. beta-N-acetylglucosaminylglycopeptide beta-1,4-galactosyltransferase, Golgi
   udpgalactose + keratan sulfate i biosynthesis, precursor 26 => H+ + udp c9h11n2o12p2 + keratan sulfate i biosynthesis, precursor 27  (Golgi apparatus)
   Genes: B4galt5 or B4galt1 or B4galt3 or B4galt2 or B4galt4

50. N-acetyllactosaminide beta-1,3-N-acetylglucosaminyltransferase, Golgi apparatus
   udp-n-acetyl-d-glucosamine + keratan sulfate i biosynthesis, precursor 27 => H+ + udp c9h11n2o12p2 + keratan sulfate i biosynthesis, precursor 28  (Golgi apparatus)
   Genes: B3gnt2 or B3gnt4 or B4gat1 or B3gnt7 or B3gntl1 or B3gnt3 or B3gnt8 or B3gnt9

51. galactose/N-acetylglucosamine 6-O-sulfotransferase, Golgi apparatus
   keratan sulfate i biosynthesis, precursor 28 + 3'-phosphoadenosine 5'-phosphosulfate; (2r,3s,4r,5r)-5-(6-amino-9h-purin-9-yl)-4-hydroxy-2-({[(sulfonatooxy)phosphinato]oxy}methyl)oxolan-3-yl phosphate => H+ + keratan sulfate i biosynthesis, precursor 29 + adenosine 3',5'-bismonophosphate  (Golgi apparatus)
   Genes: Chst2 or Chst4 or Chst6

52. beta-N-acetylglucosaminylglycopeptide beta-1,4-galactosyltransferase, Golgi
   udpgalactose + keratan sulfate i biosynthesis, precursor 29 => H+ + udp c9h11n2o12p2 + keratan sulfate i biosynthesis, precursor 30  (Golgi apparatus)
   Genes: B4galt5 or B4galt1 or B4galt3 or B4galt2 or B4galt4

53. N-acetyllactosaminide beta-1,3-N-acetylglucosaminyltransferase, Golgi apparatus
   udp-n-acetyl-d-glucosamine + keratan sulfate i biosynthesis, precursor 30 => H+ + udp c9h11n2o12p2 + keratan sulfate i biosynthesis, precursor 31  (Golgi apparatus)
   Genes: B3gnt2 or B3gnt4 or B4gat1 or B3gnt7 or B3gntl1 or B3gnt3 or B3gnt8 or B3gnt9

54. galactose/N-acetylglucosamine 6-O-sulfotransferase, Golgi apparatus
   keratan sulfate i biosynthesis, precursor 31 + 3'-phosphoadenosine 5'-phosphosulfate; (2r,3s,4r,5r)-5-(6-amino-9h-purin-9-yl)-4-hydroxy-2-({[(sulfonatooxy)phosphinato]oxy}methyl)oxolan-3-yl phosphate => H+ + keratan sulfate i biosynthesis, precursor 32 + adenosine 3',5'-bismonophosphate  (Golgi apparatus)
   Genes: Chst2 or Chst4 or Chst6

55. beta-N-acetylglucosaminylglycopeptide beta-1,4-galactosyltransferase, Golgi
   udpgalactose + keratan sulfate i biosynthesis, precursor 32 => H+ + udp c9h11n2o12p2 + keratan sulfate i biosynthesis, precursor 33  (Golgi apparatus)
   Genes: B4galt5 or B4galt1 or B4galt3 or B4galt2 or B4galt4

56. N-acetyllactosaminide beta-1,3-N-acetylglucosaminyltransferase, Golgi apparatus
   udp-n-acetyl-d-glucosamine + keratan sulfate i biosynthesis, precursor 33 => H+ + udp c9h11n2o12p2 + keratan sulfate i biosynthesis, precursor 34  (Golgi apparatus)
   Genes: B3gnt2 or B3gnt4 or B4gat1 or B3gnt7 or B3gntl1 or B3gnt3 or B3gnt8 or B3gnt9

57. galactose/N-acetylglucosamine 6-O-sulfotransferase, Golgi apparatus
   keratan sulfate i biosynthesis, precursor 34 + 3'-phosphoadenosine 5'-phosphosulfate; (2r,3s,4r,5r)-5-(6-amino-9h-purin-9-yl)-4-hydroxy-2-({[(sulfonatooxy)phosphinato]oxy}methyl)oxolan-3-yl phosphate => H+ + keratan sulfate i biosynthesis, precursor 35 + adenosine 3',5'-bismonophosphate  (Golgi apparatus)
   Genes: Chst2 or Chst4 or Chst6

58. beta-N-acetylglucosaminylglycopeptide beta-1,4-galactosyltransferase, Golgi
   udpgalactose + keratan sulfate i biosynthesis, precursor 35 => H+ + udp c9h11n2o12p2 + keratan sulfate i biosynthesis, precursor 36  (Golgi apparatus)
   Genes: B4galt5 or B4galt1 or B4galt3 or B4galt2 or B4galt4

59. galactose/N-acetylglucosamine 6-O-sulfotransferase, Golgi apparatus
   keratan sulfate i biosynthesis, precursor 36 + 3'-phosphoadenosine 5'-phosphosulfate; (2r,3s,4r,5r)-5-(6-amino-9h-purin-9-yl)-4-hydroxy-2-({[(sulfonatooxy)phosphinato]oxy}methyl)oxolan-3-yl phosphate => H+ + adenosine 3',5'-bismonophosphate + keratan sulfate i  (Golgi apparatus)
   Genes: Chst1 or Chst3

Subsystem: KERATAN SULFATE SYNTHESIS